Benzoate degradation in Pelobacter carbinolicus (strain DSM 2380 / Gra Bd 1)
Subsystem of Path2Models BMID000000141764, a genome-scale metabolic model of Pelobacter carbinolicus (strain DSM 2380 / Gra Bd 1). It holds 4 reactions and 4 genes.
The model assigns no subsystems; reactions are grouped by the KEGG pathway of their KEGG reaction, so a group may be only a fragment of its pathway. Arrows are two-way because the pipeline did not curate directions.

1. R05586, EC 2.3.1.-
   CoA + 3-oxopimeloyl-CoA(5-) ⇌ acetyl-CoA(4-) + glutaryl-CoA(5-)  (intracellular)
   Genes: Pcar_1802

2. acetaldehyde:NAD+ oxidoreductase (CoA-acetylating), EC 1.2.1.10
   H(+) + NADH(2-) + acetyl-CoA(4-) ⇌ CoA + acetaldehyde + NAD(+)  (intracellular)
   Genes: Pcar_2758

3. (S)-3-Hydroxybutanoyl-CoA:NADP+ oxidoreductase, EC 1.1.1.157, 1.1.1.35
   H(+) + acetoacetyl-CoA(4-) + NADPH ⇌ (S)-3-hydroxybutanoyl-CoA(4-) + NADP(+)  (intracellular)
   Genes: Pcar_0349

4. R03966, EC 5.3.2.-, 5.3.2.6
   (3E)-2-oxohex-3-enedioate ⇌ (3E)-2-oxohex-3-enedioate  (intracellular)
   Genes: Pcar_0079